Threonine and Lysine Metabolism in an organism or community that the file does not name
Subsystem of Marino_base (Unsaif/metabolic_modelling_advancements), a genome-scale metabolic model of an organism or community that the file does not name. It holds 11 reactions and 16 genes.
The model file names no subsystems; reactions are grouped by the subsystem or pathway that their identifiers have in BiGG, VMH, KEGG or MetaCyc, so a group may be only a fragment of its pathway.

1. Aspartate-semialdehyde dehydrogenase, EC 1.2.1.11
   L-Aspartate 4-semialdehyde + NADP+ + Phosphate <=> 4-Phospho-L-aspartate + H+ + NADPH  (cytosol)
   Genes: WP_041645233.1

2. Aspartate kinase, EC 2.7.2.4
   L-Aspartate + ATP <=> 4-Phospho-L-aspartate + ADP  (cytosol)
   Genes: WP_014576751.1 or WP_039882177.1

3. L-allo-threonine dehydrogenase, EC 1.1.1.381
   L-Allo-threonine + NADP+ <=> L-2-Amino-3-oxobutanoate + H+ + NADPH  (cytosol)
   Genes: WP_014576843.1 or WP_014577143.1 or WP_041645030.1

4. Dihydrodipicolinate synthase
   L-Aspartate 4-semialdehyde + Pyruvate => 2,3-Dihydrodipicolinate + H+ + 2 H2O  (cytosol)
   Genes: WP_014577380.1

5. Dihydrodipicolinate reductase (NADPH), EC 1.3.1.26
   2,3-Dihydrodipicolinate + H+ + NADPH => NADP+ + 2,3,4,5-Tetrahydrodipicolinate  (cytosol)
   Genes: WP_014578299.1

6. Tetrahydrodipicolinate succinylase, EC 2.3.1.117
   H2O + Succinyl-CoA + 2,3,4,5-Tetrahydrodipicolinate => CoA + N-Succinyl-2-L-amino-6-oxoheptanedioate  (cytosol)
   Genes: WP_008170392.1

7. Succinyldiaminopimelate transaminase, EC 2.6.1.17
   2-Oxoglutarate + N-Succinyl-LL-2,6-diaminoheptanedioate <=> L-Glutamate + N-Succinyl-2-L-amino-6-oxoheptanedioate  (cytosol)
   Genes: WP_014576627.1 or WP_014578271.1 or WP_041645088.1

8. Succinyl-diaminopimelate desuccinylase, EC 3.5.1.18
   H2O + N-Succinyl-LL-2,6-diaminoheptanedioate => LL-2,6-Diaminoheptanedioate + Succinate  (cytosol)
   Genes: WP_014576625.1

9. Diaminopimelate epimerase, EC 5.1.1.7
   LL-2,6-Diaminoheptanedioate <=> Meso-2,6-Diaminoheptanedioate  (cytosol)
   Genes: WP_008173211.1

10. Diaminopimelate decarboxylase, EC 4.1.1.20
   Meso-2,6-Diaminoheptanedioate + H+ => CO2 + L-Lysine  (cytosol)
   Genes: WP_014575857.1

11. Threonine synthase, EC 4.2.3.1
   H2O + O-Phospho-L-homoserine => Phosphate + L-Threonine  (cytosol)
   Genes: WP_014576270.1